228574.0 (lanl/friendlyNets): Propanoate metabolism
Organism: Paenibacillus lactis
5 reactions and 5 genes.
The model file names no subsystems; reactions are grouped by the subsystem or pathway that their identifiers have in BiGG, VMH, KEGG or MetaCyc, so a group may be only a fragment of its pathway.

reaction | equation | compartment | EC | gene rule | PMID
propanoyl-CoA:formate C-propanoyltransferase | CoA + 2-Oxobutyrate ⇌ Formate + Propionyl-CoA | cytosol | 2.3.1.-, 2.3.1.54 | pflB [WP_007129686.1] | -
glycerone-phosphate phosphate-lyase (methylglyoxal-forming) | Glycerone-phosphate → 2-Oxopropanal + Phosphate | cytosol | 4.2.3.3 | mgsA [WP_007129852.1] | -
Propionyladenylate:CoA propionyltransferase | Propionyladenylate + CoA → AMP + H+ + Propionyl-CoA | cytosol | 6.2.1.1, 6.2.1.17 | acsA [WP_210095553.1] | -
Propane-1,3-diol:NAD+ 1-oxidoreductase | Propanal + NADH + H+ ⇌ Optal + NAD | cytosol | 1.1.1.1, 1.1.1.202 | adhE [WP_007129685.1] or SJW72_RS26600 [WP_007130593.1] | -
2-oxobutanoate:ferredoxin 2-oxidoreductase (CoA-propanoylating) | 2 Oxidizedferredoxin + CoA + 2-Oxobutyrate → 2 Reducedferredoxin + CO2 + H+ + Propionyl-CoA | cytosol | 1.2.7.1, 1.2.7.2 | - | -

Genes: pflB, mgsA, acsA, adhE, SJW72_RS26600